One subsystem of Path2Models BMID000000141778, a genome-scale metabolic model of Desulfurobacterium thermolithotrophum (strain DSM 11699 / BSA): 16 reactions and 17 genes.
The model assigns no subsystems; reactions are grouped by the KEGG pathway of their KEGG reaction, so a group may be only a fragment of its pathway. Arrows are two-way because the pipeline did not curate directions.

1. Biotinyl-5'-AMP:apo-[carboxylase] ligase (AMP-forming), EC 6.3.4.10, 6.3.4.11, 6.3.4.15, 6.3.4.9
   H(+) + AMP + Holo-[carboxylase] <-> biotinyl-5'-AMP + Apo-[carboxylase]  (intracellular)
   Genes: Dester_1083

2. biotin:CoA ligase (AMP-forming), EC 6.2.1.11, 6.3.4.10, 6.3.4.11, 6.3.4.15, 6.3.4.9
   H(+) + ATP + biotin <-> diphosphate(3-) + biotinyl-5'-AMP  (intracellular)
   Genes: Dester_1083

3. 6-Carboxyhyxanoate:CoA ligase (AMP-forming), EC 6.2.1.14
   diphosphate(3-) + AMP + pimeloyl-CoA(5-) <-> CoA + pimelate(2-) + ATP  (intracellular)
   Genes: Dester_0730 or MetaCyc_GHGF_757_MONOMER

4. 7,8-Diaminononanoate:carbon-dioxide cyclo-ligase, EC 6.3.3.3
   3 H(+) + dethiobiotin(1-) + ADP + phosphate <-> 7,8-diaminononanoate cation + CO(2) + ATP  (intracellular)
   Genes: Dester_1299 or MetaCyc_GHGF_1336_MONOMER

5. 6-Carboxyhexanoyl-CoA:L-alanine C-carboxyhexanoyltransferase (decarboxylating), EC 2.3.1.47
   H(+) + L-alanine zwitterion + pimeloyl-CoA(5-) <-> 8-amino-7-oxononanoic acid zwitterion + CoA + CO(2)  (intracellular)
   Genes: Dester_0518 or MetaCyc_GHGF_539_MONOMER

6. S-Adenosyl-L-methionine:8-amino-7-oxononanoate aminotransferase, EC 2.6.1.62
   8-amino-7-oxononanoic acid zwitterion + S-adenosyl-L-methionine <-> 7,8-diaminononanoate cation + S-adenosyl-4-methylthio-2-oxobutanoate  (intracellular)
   Genes: Dester_0971 or MetaCyc_GHGF_999_MONOMER

7. RXN-11484.c, EC 2.3.1.47
   8-amino-7-oxononanoic acid zwitterion + CO(2) + holo-[acyl-carrier protein] <-> Pimelyl-[acyl-carrier protein] + L-alanine zwitterion  (intracellular)
   Genes: Dester_0518

8. pimelyl-[acyl-carrier protein] methyl ester hydrolase, EC 3.1.1.85
   Pimelyl-[acyl-carrier protein] + methanol <-> Pimelyl-[acyl-carrier protein] methyl ester + H2O  (intracellular)
   Genes: Dester_1512

9. glutaryl-[acp]-methyl-ester:malonyl-[acyl-carrier protein] C-acyltransferase (decarboxylating), EC 2.3.1.179, 2.3.1.41
   CO(2) + holo-[acyl-carrier protein] + 3-Ketopimeloyl-[acp] methyl ester <-> carboxyacetyl-[acyl-carrier protein] + Glutaryl-[acp] methyl ester  (intracellular)
   Genes: Dester_0560

10. S-adenosyl-L-methionine:malonyl-CoA O-methyltransferase, EC 2.1.1.197
   H(+) + S-adenosyl-L-homocysteine + Malonyl-[acp] methyl ester <-> S-adenosyl-L-methionine + carboxyacetyl-[acyl-carrier protein]  (intracellular)
   Genes: Dester_1118

11. dethiobiotin:sulfur sulfurtransferase, EC 2.8.1.6
   2 H(+) + dethiobiotin(1-) + 2 S-adenosyl-L-methionine + 2 e(-) + a sulfur acceptor <-> biotin + 2 5'-deoxyadenosine + 2 L-methionine zwitterion  (intracellular)
   Genes: Dester_0146 or Dester_1067 or Dester_1506

12. malonyl-[acyl-carrier protein]-methyl-ester:malonyl-[acyl-carrier protein] C-acyltransferase, EC 2.3.1.179, 2.3.1.41
   CO(2) + holo-[acyl-carrier protein] + 3-Ketoglutaryl-[acp] methyl ester <-> carboxyacetyl-[acyl-carrier protein] + Malonyl-[acp] methyl ester  (intracellular)
   Genes: Dester_0560

13. 3-hydroxyglutaryl-[acp]-methyl-ester:NADP+ oxidoreductase, EC 1.1.1.100
   H(+) + NADPH + 3-Ketoglutaryl-[acp] methyl ester <-> NADP(+) + 3-Hydroxyglutaryl-[acp] methyl ester  (intracellular)
   Genes: Dester_1016

14. 3-hydroxyglutaryl-[acp]-methyl-ester hydro-lyase, EC 4.2.1.59
   H2O + Enoylglutaryl-[acp] methyl ester <-> 3-Hydroxyglutaryl-[acp] methyl ester  (intracellular)
   Genes: Dester_0566

15. 3-hydroxypimeloyl-[acp]-methyl-ester:NADP+ oxidoreductase, EC 1.1.1.100
   H(+) + NADPH + 3-Ketopimeloyl-[acp] methyl ester <-> NADP(+) + 3-Hydroxypimeloyl-[acp] methyl ester  (intracellular)
   Genes: Dester_1016

16. 3-hydroxypimeloyl-[acp]-methyl-ester hydro-lyase, EC 4.2.1.59
   H2O + Enoylpimeloyl-[acp] methyl ester <-> 3-Hydroxypimeloyl-[acp] methyl ester  (intracellular)
   Genes: Dester_0566

Genes: Dester_1083, Dester_0146, Dester_1067, Dester_1506, Dester_1299, MetaCyc_GHGF_1336_MONOMER, Dester_0971, MetaCyc_GHGF_999_MONOMER, Dester_0518, MetaCyc_GHGF_539_MONOMER, Dester_0730, MetaCyc_GHGF_757_MONOMER, Dester_1512, Dester_1118, Dester_1016, Dester_0566, Dester_0560

Subsystem: Biotin metabolism